One subsystem of SRR9222033.asm1 (Gibbons-Lab/2021_microbiome_course_data), a genome-scale metabolic model of an organism or community that the file does not name: 5 reactions and 13 genes.
The model file names no subsystems; reactions are grouped by the subsystem or pathway that their identifiers have in BiGG, VMH, KEGG or MetaCyc, so a group may be only a fragment of its pathway.

1. 1,3-propanediol dehydrogenase, EC 1.1.1.202
   3-Hydroxypropanal + H+ + NADH ⇌ 1,3-Propanediol + NAD+  (cytosol)
   Genes: k141_102_14 or k141_124_15

2. Isobutyryl-CoA mutase, EC 5.4.99.13
   Butanoyl-CoA ⇌ Isobutyryl-CoA  (cytosol)
   Genes: (k141_139_85 and k141_58_118) or (k141_58_117 and k141_58_118)

3. Inositol 2-dehydrogenase, EC 1.1.1.18
   Myo-Inositol + NAD+ → 2-Inosose + H+ + NADH  (cytosol)

4. 3-oxoacid CoA-transferase (Succinyl-CoA: acetoacetate), EC 2.8.3.5
   Acetoacetate + Succinyl-CoA ⇌ Acetoacetyl-CoA + Succinate  (cytosol)
   Genes: k141_156_195 or k141_58_116 or k141_75_106 or (k141_156_195 and k141_156_196) or (k141_156_196 and k141_156_252) or (k141_156_251 and k141_156_252)

5. Pyruvate,phosphate dikinase., EC 2.7.9.1
   ATP + Phosphate + Pyruvate → AMP + H+ + Phosphoenolpyruvate + Diphosphate  (cytosol)
   Genes: k141_76_14 or k141_86_52

Subsystem: Central Metabolism